One subsystem of B_wexlerae (DriesClose/Validation-PaRMMoSaHN), a genome-scale metabolic model of an organism or community that the file does not name: 7 reactions and 5 genes.

1. ATP:FMN adenylyltransferase, EC 2.7.7.2
   ATP + FMN <=> PPi + FAD  (cytosol)
   Genes: KMAKEL_01545

2. 2,5-Diamino-6-hydroxy-4-(5-phosphoribosylamino)-pyrimidine 2-aminohydrolase, EC 3.5.4.26
   H2O + H+ + 2,5-Diamino-6-(5'-phosphoribosylamino)-4-pyrimidineone => NH3 + 5-Amino-6--5-phosphoribosylaminouracil  (cytosol)
   Genes: KMAKEL_15890

3. D-ribulose 5-phosphate formate-lyase (L-3,4-dihydroxybutan-2-one 4-phosphate-forming), EC 4.1.99.12
   D-Ribulose5-phosphate => H+ + Formate + 3-4-dihydroxy-2-butanone4-phosphate  (cytosol)
   Genes: KMAKEL_15900

4. 5-amino-6-(D-ribitylamino)uracil butanedionetransferase, EC 2.5.1.78
   4--1-D-Ribitylamino-5-aminouracil + 3-4-dihydroxy-2-butanone4-phosphate <=> 2 H2O + Phosphate + H+ + 6-7-Dimethyl-8--1-D-ribityllumazine  (cytosol)
   Genes: KMAKEL_15905

5. 6,7-Dimethyl-8-(1-D-ribityl)lumazine:6,7-dimethyl-8-(1-D-ribityl)lumazine 2,3-butanediyltransferase, EC 2.5.1.9
   H+ + 2 6-7-Dimethyl-8--1-D-ribityllumazine => Riboflavin + 4--1-D-Ribitylamino-5-aminouracil  (cytosol)
   Genes: KMAKEL_15895

6. 2,5-diamino-6-ribitylamino-4(3H)-pyrimidinone 5'-phosphate deaminase, EC 3.5.4.26
   H2O + H+ + 2,5-diamino-6-ribitylamino-4(3H)-pyrimidinone 5'-phosphate => NH3 + 5-Amino-6--5-phosphoribitylaminouracil  (cytosol)
   Genes: KMAKEL_15890

7. pyrimidine phosphatase, EC 3.1.3.104
   H2O + 5-Amino-6--5-phosphoribitylaminouracil => Phosphate + 4--1-D-Ribitylamino-5-aminouracil  (cytosol)

Subsystem: flavin biosynthesis II (archaea)